Pathway: Fructose and mannose metabolism - Saccharolobus islandicus Y.N.15.51
KEGG pathway sin00051
Organism: Saccharolobus islandicus Y.N.15.51 (Prokaryotes > Archaea > Thermoproteota > Saccharolobus)
Derived from the reference map by orthology, which does not show that the pathway is active here.
Class: Metabolism > Carbohydrate metabolism

Reactions:
- D-Mannose 1-phosphate => GDP-mannose. GTP + D-Mannose 1-phosphate <=> Diphosphate + GDP-mannose (R00885, EC 2.7.7.13). Catalysed by mannose-1-phosphate guanylyltransferase: YN1551_1024.
- D-Fructose 1,6-bisphosphate => D-Fructose 6-phosphate. D-Fructose 1,6-bisphosphate + H2O <=> D-Fructose 6-phosphate + Orthophosphate (R00762, EC 3.1.3.11). Catalysed by fructose 1,6-bisphosphate aldolase/phosphatase: YN1551_0991.
- D-Fructose 1,6-bisphosphate <=> D-Glyceraldehyde 3-phosphate. D-Fructose 1,6-bisphosphate <=> Glycerone phosphate + D-Glyceraldehyde 3-phosphate (R01068, EC 4.1.2.13). Catalysed by fructose 1,6-bisphosphate aldolase/phosphatase: YN1551_0991; fructose-bisphosphate aldolase, class I: YN1551_0651.
- D-Glyceraldehyde 3-phosphate <=> Glycerone phosphate (R01015, EC 5.3.1.1). Catalysed by triosephosphate isomerase (TIM): YN1551_3085.
- D-Fructose 1-phosphate <=> Glycerone phosphate + D-Glyceraldehyde (R02568, EC 4.1.2.13). Catalysed by fructose 1,6-bisphosphate aldolase/phosphatase: YN1551_0991; fructose-bisphosphate aldolase, class I: YN1551_0651.
- L-Rhamnonate => 2-Dehydro-3-deoxy-L-rhamnonate. L-Rhamnonate <=> 2-Dehydro-3-deoxy-L-rhamnonate + H2O (R03774, EC 4.2.1.90). Catalysed by L-rhamnonate dehydratase: YN1551_2255.
- D-Sorbitol <=> D-Fructose. D-Sorbitol + NAD+ <=> D-Fructose + NADH + H+ (R00875, EC 1.1.1.14). Catalysed by L-iditol 2-dehydrogenase: YN1551_0659, YN1551_2069.

Modules complete in this genome:
- GDP-Man biosynthesis, Fru-6P => GDP-Man (M01000)
